AGORA2 Staphylococcus aureus subsp aureus CIGC348: Terpenoid backbone biosynthesis
Organism: Staphylococcus aureus subsp aureus CIGC348
8 reactions and 5 genes.

1. 1-deoxy-D-xylulose 5-phosphate synthase, EC 4.1.3.37
   Glyceraldehyde 3-phosphate + H+ + Pyruvate -> CO2 + 1-deoxy-D-xylulose 5-phosphate  (cytosol)

2. geranylgeranyltranstransferase, EC 2.5.1.81
   2-trans,6-trans,10-trans-geranylgeranyl diphosphate(3-) + Isopentenyl diphosphate -> all-trans-Pentaprenyl diphosphate + Diphosphate  (cytosol)
   Genes: DH48_RS15685 or DH48_RS15695

3. trans-pentaprenyltranstransferase, EC 2.5.1.90
   Isopentenyl diphosphate + all-trans-Pentaprenyl diphosphate -> all-trans-Hexaprenyl diphosphate + Diphosphate  (cytosol)
   Genes: DH48_RS15685 or DH48_RS15695

4. trans-hexaprenyltranstransferase, EC 2.5.1.30
   all-trans-Hexaprenyl diphosphate + Isopentenyl diphosphate -> all-trans-Heptaprenyl diphosphate + Diphosphate  (cytosol)
   Genes: DH48_RS15695 and DH48_RS15685

5. all-trans-Heptaprenyltransferase, EC 2.5.1.90
   all-trans-Heptaprenyl diphosphate + Isopentenyl diphosphate -> all-trans-Octaprenyl diphosphate + Diphosphate  (cytosol)

6. 2-C-methyl-D-erythritol 4-phosphate cytidylyltransferase, EC 2.7.7.60
   2-C-methyl-D-erythritol 4-phosphate + CTP + H+ -> 4-(cytidine 5-diphospho)-2-C-methyl-D-erythritol + Diphosphate  (cytosol)
   Genes: DH48_RS08250 or DH48_RS08270

7. 4-(cytidine 5-diphospho)-2-C-methyl-D-erythritol kinase, EC 2.7.1.148
   4-(cytidine 5-diphospho)-2-C-methyl-D-erythritol + ATP -> 2-phospho-4-(cytidine 5-diphospho)-2-C-methyl-D-erythritol + ADP + H+  (cytosol)
   Genes: DH48_RS09655

8. prenyl transferase, EC 2.5.1.30
   Farnesyl diphosphate + 4 Isopentenyl diphosphate -> all-trans-Heptaprenyl diphosphate + 4 Diphosphate  (cytosol)

Genes: DH48_RS09655, DH48_RS15685, DH48_RS15695, DH48_RS08250, DH48_RS08270